# Cardiolipin Biosynthesis CL(8:0/16:0/a-17:0/i-22:0) (SMP0234517)

Organism: Homo sapiens
Category: Metabolite Pathway / Metabolic

## Summary
Cardiolipin (CL) is an important component of the inner mitochondrial membrane where it constitutes about 20% of the total lipid composition. It is essential for the optimal function of numerous enzymes that are involved in mitochondrial energy metabolism (Wikipedia). Cardiolipin biosynthesis occurs mainly in the mitochondria, but there also exists an alternative synthesis route for CDP-diacylglycerol that takes place in the endoplasmic reticulum. This second route may supplement this pathway. All membrane-localized enzymes are coloured dark green in the image. First, dihydroxyacetone phosphate (or glycerone phosphate) from glycolysis is used by the cytosolic enzyme glycerol-3-phosphate dehydrogenase [NAD(+)] to synthesize sn-glycerol 3-phosphate. Second, the mitochondrial outer membrane enzyme glycerol-3-phosphate acyltransferase esterifies an acyl-group to the sn-1 position of sn-glycerol 3-phosphate to form 1-acyl-sn-glycerol 3-phosphate (lysophosphatidic acid or LPA). Third, the enzyme 1-acyl-sn-glycerol-3-phosphate acyltransferase converts LPA into phosphatidic acid (PA or 1,2-diacyl-sn-glycerol 3-phosphate) by esterifying an acyl-group to the sn-2 position of the glycerol backbone. PA is then transferred to the inner mitochondrial membrane to continue cardiolipin synthesis. Fourth, magnesium-dependent phosphatidate cytidylyltransferase catalyzes the conversion of PA into CDP-diacylglycerol. Fifth, CDP-diacylglycerol--glycerol-3-phosphate 3-phosphatidyltransferase synthesizes phosphatidylglycerophosphate (PGP). Sixth, phosphatidylglycerophosphatase and protein-tyrosine phosphatase dephosphorylates PGP to form phosphatidylglycerol (PG). Last, cardiolipin synthase catalyzes the synthesis of cardiolipin by transferring a phosphatidyl group from a second CDP-diacylglycerol to PG. It requires a divalent metal cation cofactor.

## Reactions among these elements
1. Dihydroxyacetone phosphate + NADH => Glycerol 3-phosphate + NAD; enzyme: Glycerol-3-phosphate dehydrogenase [NAD(+)], cytoplasmic (GPD1)
2. Octanoyl-CoA + Glycerol 3-phosphate => Coenzyme A + LysoPA(8:0/0:0); enzyme: Glycerol-3-phosphate acyltransferase (GPAM)

## Proteins
Glycerol-3-phosphate dehydrogenase [NAD(+)], cytoplasmic (GPD1, P21695); 1-Acyl-sn-glycerol-3-phosphate acyltransferase epsilon (AGPAT5, Q9NUQ2); Phosphatidate cytidylyltransferase 2 (CDS2, O95674); CDP-diacylglycerol--glycerol-3-phosphate 3-phosphatidyltransferase, mitochondrial (PGS1, Q32NB8); Phosphatidylglycerophosphatase and protein-tyrosine phosphatase 1 (PTPMT1, Q8WUK0); Cardiolipin synthase (CRLS1, Q9UJA2); Glycerol-3-phosphate acyltransferase

## Genes in the diagram
GPAM

## Metabolites
CDP-DG(a-17:0/i-22:0); Coenzyme A; Cytidine monophosphate; Cytidine triphosphate; Dihydroxyacetone phosphate; Glycerol 3-phosphate; Hydrogen Ion; LysoPA(8:0/0:0); NAD; NADH; Octanoyl-CoA; PA(8:0/16:0); PG(16:0/16:0); Phosphate; Pyrophosphate; Water

## References
PMID 16678169, PMID 21173190, PMID 22409430, PMID 18238778, PMID 16460752, PMID 24549054, PMID 7772607, PMID 14702039, PMID 17974005